Polyprenyl Metabolism in an organism or community that the file does not name
Subsystem of SRR9205608.asm1 (Gibbons-Lab/2021_microbiome_course_data), a genome-scale metabolic model of an organism or community that the file does not name. It holds 8 reactions and 4 genes.
The model file names no subsystems; reactions are grouped by the subsystem or pathway that their identifiers have in BiGG, VMH, KEGG or MetaCyc, so a group may be only a fragment of its pathway.

reaction | equation | compartment | EC | gene rule | PMID
HMEDS | 2-C-methyl-D-erythritol 2,4-cyclodiphosphate + 2 Reduced ferredoxin => 2 Oxidized ferredoxin + H2O + Hmbpp c | cytosol | - | k141_76_102 | -
HMEDR | 2 H+ + Hmbpp c + NADH => H2O + Isopentenyl diphosphate + NAD+ | cytosol | - | k141_22_120 | -
DCPDPS | Farnesyl diphosphate + 7 Isopentenyl diphosphate => (E,E,E,E,E,E,E,Z,Z) Decaprenyl diphosphate + 7 Diphosphate | cytosol | - | - | -
UDPDPS2 | (E,E,E,E,E,E,E,Z,Z) Decaprenyl diphosphate + Isopentenyl diphosphate + H+ => Diphosphate + Undecaprenyl diphosphate | cytosol | - | k141_80_180 | -
Decaprenyl synthase | Farnesyl diphosphate + 7 Isopentenyl diphosphate => All trans Decaprenyl diphosphate + 7 Diphosphate | cytosol | 2.5.1.91 | k141_135_9 or k141_80_180 | -
Undecaprenyl-diphosphate synthase | All trans Decaprenyl diphosphate + Isopentenyl diphosphate + H+ => Diphosphate + Undecaprenyl diphosphate | cytosol | - | k141_80_180 | -
IPDPUDCT | Geranylgeranyl diphosphate + 7 Isopentenyl diphosphate + H+ => 7 Diphosphate + Undecaprenyl diphosphate | cytosol | - | k141_80_180 | -
2C-methyl-D-erythritol 2,4 cyclodiphosphate dehydratase | 2-C-methyl-D-erythritol 2,4-cyclodiphosphate + H+ => 1-hydroxy-2-methyl-2-(E)-butenyl 4-diphosphate + H2O | cytosol | - | k141_76_102 | -

Genes: k141_135_9, k141_80_180, k141_22_120, k141_76_102